158879.11 (emmamglass/PATHGENN): Phenylalanine metabolism
Organism: Staphylococcus aureus subsp. aureus N315
12 reactions and 20 genes.
The model file names no subsystems; reactions are grouped by the subsystem or pathway that their identifiers have in BiGG, VMH, KEGG or MetaCyc, so a group may be only a fragment of its pathway.
The model names genes by KEGG entries, such as nen:NCHU2750_35540. These are probably homologs, not this organism's own genes.

reaction | equation | compartment | EC | gene rule | PMID
N-Benzoylglycine amidohydrolase | Hippurate + H2O ⇌ Glycine + Benzoate | cytosol | 3.5.1.32 | nen:NCHU2750_35540 or aak:AA2016_6286 or ngg:RG540_CH38170 or ccup:BKK81_02780 | -
Acetaldehyde Dehydrogenase (Acetylating) | Acetaldehyde + NAD + CoA ⇌ NADH + Acetyl-CoA + H+ | cytosol | 1.2.1.10 | sau:SA0143 | -
Succinyl-CoA:acetyl-CoA C-acyltransferase | Succinyl-CoA + Acetyl-CoA ⇌ 3-Oxoadipyl-CoA + CoA | cytosol | 2.3.1.-, 2.3.1.16, 2.3.1.174 | sau:SA0223 | -
2-phenylacetamide amidohydrolase | 2-Phenylacetamide + H2O + H+ ⇌ PACT + NH3 | cytosol | 3.5.1.4 | vei:Veis_0353 or lagg:B0E33_10030 | -
Phenylacetate-Coa Ligase | ATP + CoA + PACT → Phenylacetyl-CoA + PPi + AMP + 2 H+ | cytosol | 6.2.1.30 | dwd:DSCW_47150 or dba:Dbac_1405 or dalk:DSCA_28400 | -
phenylacetyl-CoA:quinone oxidoreductase | 2 Chinone + H2O + Phenylacetyl-CoA ⇌ Phenylglyoxylyl-CoA + 2 Quinol | cytosol | 1.17.5.1 | azi:AzCIB_2846 | -
phenylglyoxylyl-CoA hydrolase | H2O + Phenylglyoxylyl-CoA → Benzoylformate + CoA + H+ | cytosol | 3.1.2.25 | azi:AzCIB_2846 | -
Caffeoyl-CoA O-methyltransferase | Caffeoyl-CoA + S-Adenosyl-L-methionine ⇌ Feruloyl-CoA + S-Adenosyl-homocysteine + H+ | cytosol | 2.1.1.104 | bce:BC4378 | -
2-oxopent-4-enoate hydratase | Oxopent-4-enoate + H2O ⇌ 4-Hydroxy-2-oxovalerate | cytosol | 4.2.1.80 | ebw:BWG_0239 | -
2,3-Dehydroadipyl-Coa Hydratase | (3S)-3-Hydroxyadipyl-CoA ⇌ 5-Carboxy-2-pentenoyl-CoA + H2O | cytosol | 4.2.1.17 | dex:HWD60_13890 | -
Phenylalanine Transaminase | Phenylpyruvate + L-Glutamate ⇌ L-Phenylalanine + 2-Oxoglutarate | cytosol | 2.6.1.1, 2.6.1.5, 2.6.1.57 | sau:SA2469 or tphg:FUT81_09625 or sau:SA0679 or mdv:C5Q96_00430 | -
D-Phenylalanine:2-oxoglutarate aminotransferase | D-Phenylalanine + 2-Oxoglutarate ⇌ Phenylpyruvate + D-Glutamate | cytosol | 2.6.1.21 | sau:SA1571 | -

Genes: nen:NCHU2750_35540, aak:AA2016_6286, ngg:RG540_CH38170, ccup:BKK81_02780, sau:SA0143, sau:SA2469, tphg:FUT81_09625, sau:SA0679, mdv:C5Q96_00430, vei:Veis_0353, lagg:B0E33_10030, dwd:DSCW_47150, dba:Dbac_1405, dalk:DSCA_28400, sau:SA1571, bce:BC4378, sau:SA0223, ebw:BWG_0239, azi:AzCIB_2846, dex:HWD60_13890